Cardiolipin Biosynthesis CL(16:0/18:1(9Z)/18:1(9Z)/20:3(5Z,8Z,11Z)) (SMP0083637, PW084655)

Organism: Caenorhabditis elegans
Category: Metabolite Pathway / Metabolic

Summary:
Cardiolipin (CL) is an important component of the inner mitochondrial membrane where it constitutes about 20% of the total lipid composition. It is essential for the optimal function of numerous enzymes that are involved in mitochondrial energy metabolism (Wikipedia). Cardiolipin biosynthesis occurs mainly in the mitochondria, but there also exists an alternative synthesis route for CDP-diacylglycerol that takes place in the endoplasmic reticulum. This second route may supplement this pathway. All membrane-localized enzymes are coloured dark green in the image. First, dihydroxyacetone phosphate (or glycerone phosphate) from glycolysis is used by the cytosolic enzyme glycerol-3-phosphate dehydrogenase [NAD(+)] to synthesize sn-glycerol 3-phosphate. Second, the mitochondrial outer membrane enzyme glycerol-3-phosphate acyltransferase esterifies an acyl-group to the sn-1 position of sn-glycerol 3-phosphate to form 1-acyl-sn-glycerol 3-phosphate (lysophosphatidic acid or LPA). Third, the enzyme 1-acyl-sn-glycerol-3-phosphate acyltransferase converts LPA into phosphatidic acid (PA or 1,2-diacyl-sn-glycerol 3-phosphate) by esterifying an acyl-group to the sn-2 position of the glycerol backbone. PA is then transferred to the inner mitochondrial membrane to continue cardiolipin synthesis. Fourth, magnesium-dependent phosphatidate cytidylyltransferase catalyzes the conversion of PA into CDP-diacylglycerol. Fifth, CDP-diacylglycerol--glycerol-3-phosphate 3-phosphatidyltransferase synthesizes phosphatidylglycerophosphate (PGP). Sixth, phosphatidylglycerophosphatase and protein-tyrosine phosphatase dephosphorylates PGP to form phosphatidylglycerol (PG). Last, cardiolipin synthase catalyzes the synthesis of cardiolipin by transferring a phosphatidyl group from a second CDP-diacylglycerol to PG.

Proteins:
Probable glycerol-3-phosphate dehydrogenase 2 (gpdh-2, P34517); Probable cardiolipin synthase (CMP-forming) (crls-1, O01916); Uncharacterized protein (F13D11.3, Q19388); CDP-diacylglycerol--glycerol-3-phosphate 3-phosphatidyltransferase (pgs-1, Q9BL79); Phosphatidate cytidylyltransferase (cdgs-1, P53439); Putative 1-acyl-sn-glycerol-3-phosphate acyltransferase acl-1 (acl-1, Q93841); Probable glycerol-3-phosphate acyltransferase, mitochondrial (acl-6, Q22949)

Metabolites:
CDP-DG(16:0/18:1(9Z)); CDP-DG(18:1(9Z)/20:3(5Z,8Z,11Z)); CL(16:0/18:1(9Z)/18:1(9Z)/20:3(5Z,8Z,11Z)); Coenzyme A; Cytidine monophosphate; Cytidine triphosphate; Dihydroxyacetone phosphate; Glycerol 3-phosphate; Hydrogen Ion; LPA(16:0/0:0); NAD; NADH; Oleoyl-CoA; PA(16:0/18:1(9Z)); PG(16:0/18:1(9Z)); PGP(16:0/18:1(9Z)); Palmityl-CoA; Phosphate; Pyrophosphate; Water

Steps:
1. NADH + Dihydroxyacetone phosphate + Hydrogen Ion => NAD + Glycerol 3-phosphate; catalysed by Glycerol-3-phosphate dehydrogenase [NAD(+)], cytoplasmic (gpdh-2)
2. Palmityl-CoA + Glycerol 3-phosphate => Coenzyme A + LPA(16:0/0:0); catalysed by Probable glycerol-3-phosphate acyltransferase, mitochondrial (acl-6)
3. Oleoyl-CoA + LPA(16:0/0:0) => Coenzyme A + PA(16:0/18:1(9Z)); catalysed by Putative 1-acyl-sn-glycerol-3-phosphate acyltransferase acl-1 (acl-1)
4. Transport: PA(16:0/18:1(9Z)) [Mitochondrial Outer Membrane] => PA(16:0/18:1(9Z)) [Mitochondrial Inner Membrane]
5. PA(16:0/18:1(9Z)) + Cytidine triphosphate => CDP-DG(16:0/18:1(9Z)) + Pyrophosphate; catalysed by Phosphatidate cytidylyltransferase (cdgs-1); EC 2.7.7.41
6. CDP-DG(16:0/18:1(9Z)) + Glycerol 3-phosphate => Cytidine monophosphate + PGP(16:0/18:1(9Z)); catalysed by CDP-diacylglycerol--glycerol-3-phosphate 3-phosphatidyltransferase (pgs-1); EC 2.7.8.5
7. Water + PGP(16:0/18:1(9Z)) => PG(16:0/18:1(9Z)) + Phosphate; catalysed by Uncharacterized protein (F13D11.3)
8. PG(16:0/18:1(9Z)) + CDP-DG(18:1(9Z)/20:3(5Z,8Z,11Z)) => Cytidine monophosphate + CL(16:0/18:1(9Z)/18:1(9Z)/20:3(5Z,8Z,11Z)); catalysed by Probable cardiolipin synthase (CMP-forming) (crls-1)

Linked pathways:
Glycolysis via Dihydroxyacetone phosphate

References:
PMID 22409430, PMID 28978773, PMID 26121959, PMID 7906398, PMID 9851916, PMID 24449268